JX_bin_36_pep (JianfengLiu1/Biohydrogen_GEMs_iMeta): Fatty acid activation
Organism: an organism or community that the file does not name
3 reactions and 1 gene.
The model file names no subsystems; reactions are grouped by the subsystem or pathway that their identifiers have in BiGG, VMH, KEGG or MetaCyc, so a group may be only a fragment of its pathway.

reaction | equation | compartment | EC | gene rule | PMID
FACOAL160: Fatty acid  CoA ligase  hexadecanoate | ATP + CoA + Hexadecanoate (n-C16:0) → AMP + Palmitoyl-CoA (n-C16:0CoA) + Diphosphate | cytosol | 6.2.1.3 | JX_bin_36_GM001490 | -
FACOAL161: Fatty acid  CoA ligase  hexadecenoate | ATP + CoA + Hexadecenoate (n-C16:1) → AMP + Hexadecenoyl-CoA (n-C16:1CoA) + Diphosphate | cytosol | - | JX_bin_36_GM001490 | -
FACOAL181: Fatty acid  CoA ligase  octadecenoate | ATP + CoA + Octadecenoate (n-C18:1) → AMP + Octadecenoyl-CoA (n-C18:1CoA) + Diphosphate | cytosol | - | JX_bin_36_GM001490 | -